Pathway: Chloroalkane and chloroalkene degradation - Lysinibacillus sp. YS11
KEGG pathway lys00625
Organism: Lysinibacillus sp. YS11 (Prokaryotes > Bacteria > Bacilli > Lysinibacillus)
Derived from the reference map by orthology, which does not show that the pathway is active here.
Class: Metabolism > Xenobiotics biodegradation and metabolism

Reactions
* Chloroacetaldehyde => Chloroacetic acid. Chloroacetaldehyde + NAD+ + H2O <=> Chloroacetic acid + NADH + H+ (R05286, EC 1.2.1.3). Catalysed by aldehyde dehydrogenase (NAD+): LBYS11_07925, LBYS11_03720.
* Chloroacetic acid => Glycolate. Chloroacetic acid + H2O <=> Glycolate + Hydrochloric acid (R05287, EC 3.8.1.2). Catalysed by 2-haloacid dehalogenase: LBYS11_13425.
* trans-3-Chloro-2-propene-1-ol => trans-3-Chloroallyl aldehyde. trans-3-Chloro-2-propene-1-ol + NAD+ <=> trans-3-Chloroallyl aldehyde + NADH + H+ (R05233, EC 1.1.1.1). Catalysed by alcohol dehydrogenase: LBYS11_11750; S-(hydroxymethyl)glutathione dehydrogenase / alcohol dehydrogenase: LBYS11_10065; alcohol dehydrogenase: LBYS11_17150.
* trans-3-Chloroallyl aldehyde => trans-3-Chloroacrylic acid. trans-3-Chloroallyl aldehyde + H2O <=> trans-3-Chloroacrylic acid + 2 H+ (R05237, EC 1.2.1.3). Catalysed by aldehyde dehydrogenase (NAD+): LBYS11_07925, LBYS11_03720.
* cis-3-Chloro-2-propene-1-ol => cis-3-Chloroallyl aldehyde. cis-3-Chloro-2-propene-1-ol + NAD+ <=> cis-3-Chloroallyl aldehyde + NADH + H+ (R05234, EC 1.1.1.1). Catalysed by alcohol dehydrogenase: LBYS11_11750; S-(hydroxymethyl)glutathione dehydrogenase / alcohol dehydrogenase: LBYS11_10065; alcohol dehydrogenase: LBYS11_17150.
* cis-3-Chloroallyl aldehyde => cis-3-Chloroacrylic acid. cis-3-Chloroallyl aldehyde + H2O <=> cis-3-Chloroacrylic acid + 2 H+ (R05238, EC 1.2.1.3). Catalysed by aldehyde dehydrogenase (NAD+): LBYS11_07925, LBYS11_03720.
